Pathway: Biosynthesis of amino acids - Allosphingosinicella flava
KEGG pathway sflv01230
Organism: Allosphingosinicella flava (Prokaryotes > Bacteria > Alphaproteobacteria > Allosphingosinicella)
The steps and any description are KEGG's general ones. This genome's genes are matched to them by orthology.
Class: Pathway map

This map presents a modular architecture of the biosynthesis pathways of twenty amino acids, which may be viewed as consisting of the core part and its extensions. The core part is the KEGG module for conversion of three-carbon compounds from glyceraldehyde-3P to pyruvate, together with the pathways around serine and glycine. This KEGG module is the most conserved one in the KEGG MODULE database and is found in almost all the completely sequenced genomes. The extensions are the pathways containing the reaction modules RM001, RM033, RM032, and RM002 for biosynthesis of branched-chain amino acids (left) and basic amino acids (bottom), and the pathways for biosynthesis of histidine and aromatic amino acids (top right). It is interesting to note that the so-called essential amino acids that cannot be synthesized in human and other organisms generally appear in these extensions. Furthermore, the bottom extension of basic amino acids appears to be most divergent containing multiple pathways for lysine biosynthesis and multiple gene sets for arginine biosynthesis.

## Lysine biosynthesis, succinyl-DAP pathway, aspartate => lysine (module M00016, complete in this genome)
1) L-Aspartate => 4-Phospho-L-aspartate. ATP + L-Aspartate <=> ADP + 4-Phospho-L-aspartate (R00480, EC 2.7.2.4). Catalysed by aspartate kinase: IC614_11635.
2) 4-Phospho-L-aspartate => L-Aspartate 4-semialdehyde. L-Aspartate 4-semialdehyde + Orthophosphate + NADP+ <=> 4-Phospho-L-aspartate + NADPH + H+ (R02291, EC 1.2.1.11). Catalysed by aspartate-semialdehyde dehydrogenase: IC614_04170.
3) L-Aspartate 4-semialdehyde => (2S,4S)-4-Hydroxy-2,3,4,5-tetrahydrodipicolinate. L-Aspartate 4-semialdehyde + Pyruvate <=> (2S,4S)-4-Hydroxy-2,3,4,5-tetrahydrodipicolinate + H2O (R10147, EC 4.3.3.7). Catalysed by 4-hydroxy-tetrahydrodipicolinate synthase: IC614_03475.
4) (2S,4S)-4-Hydroxy-2,3,4,5-tetrahydrodipicolinate => 2,3,4,5-Tetrahydrodipicolinate. 2,3,4,5-Tetrahydrodipicolinate + NAD+ + H2O <=> (2S,4S)-4-Hydroxy-2,3,4,5-tetrahydrodipicolinate + NADH + H+ (R04198, EC 1.17.1.8). Catalysed by 4-hydroxy-tetrahydrodipicolinate reductase: IC614_06090. Alternatively: 2,3,4,5-Tetrahydrodipicolinate + NADP+ + H2O <=> (2S,4S)-4-Hydroxy-2,3,4,5-tetrahydrodipicolinate + NADPH + H+ (R04199, EC 1.17.1.8). Catalysed by 4-hydroxy-tetrahydrodipicolinate reductase: IC614_06090.
5) 2,3,4,5-Tetrahydrodipicolinate => N-Succinyl-2-L-amino-6-oxoheptanedioate. Succinyl-CoA + 2,3,4,5-Tetrahydrodipicolinate + H2O <=> CoA + N-Succinyl-2-L-amino-6-oxoheptanedioate (R04365, EC 2.3.1.117). Catalysed by 2,3,4,5-tetrahydropyridine-2,6-dicarboxylate N-succinyltransferase: dapD (IC614_09935).
6) N-Succinyl-2-L-amino-6-oxoheptanedioate => N-Succinyl-LL-2,6-diaminoheptanedioate. N-Succinyl-LL-2,6-diaminoheptanedioate + 2-Oxoglutarate <=> N-Succinyl-2-L-amino-6-oxoheptanedioate + L-Glutamate (R04475, EC 2.6.1.17). Catalysed by acetylornithine/N-succinyldiaminopimelate aminotransferase: IC614_05270.
7) N-Succinyl-LL-2,6-diaminoheptanedioate => LL-2,6-Diaminoheptanedioate. N-Succinyl-LL-2,6-diaminoheptanedioate + H2O <=> Succinate + LL-2,6-Diaminoheptanedioate (R02734, EC 3.5.1.18). Catalysed by succinyl-diaminopimelate desuccinylase: dapE (IC614_02375).
8) LL-2,6-Diaminoheptanedioate <=> meso-2,6-Diaminoheptanedioate (R02735, EC 5.1.1.7). Catalysed by diaminopimelate epimerase: IC614_04225.
9) meso-2,6-Diaminoheptanedioate => L-Lysine. meso-2,6-Diaminoheptanedioate <=> L-Lysine + CO2 (R00451, EC 4.1.1.20). Catalysed by diaminopimelate decarboxylase: lysA (IC614_01385), IC614_03270.

## Shikimate pathway, phosphoenolpyruvate + erythrose-4P => chorismate (module M00022, complete in this genome)
1) Phosphoenolpyruvate + D-Erythrose 4-phosphate => 2-Dehydro-3-deoxy-D-arabino-heptonate 7-phosphate. Phosphoenolpyruvate + D-Erythrose 4-phosphate + H2O <=> 2-Dehydro-3-deoxy-D-arabino-heptonate 7-phosphate + Orthophosphate (R01826, EC 2.5.1.54). Catalysed by 3-deoxy-7-phosphoheptulonate synthase: IC614_01495; 3-deoxy-7-phosphoheptulonate synthase: aroF (IC614_08225).
2) 2-Dehydro-3-deoxy-D-arabino-heptonate 7-phosphate => 3-Dehydroquinate. 2-Dehydro-3-deoxy-D-arabino-heptonate 7-phosphate <=> 3-Dehydroquinate + Orthophosphate (R03083, EC 4.2.3.4). Catalysed by 3-dehydroquinate synthase: IC614_05130.
3) 3-Dehydroquinate => 3-Dehydroshikimate. 3-Dehydroquinate <=> 3-Dehydroshikimate + H2O (R03084, EC 4.2.1.10). Catalysed by 3-dehydroquinate dehydratase II: aroQ (IC614_00735).
4) 3-Dehydroshikimate => Shikimate. Shikimate + NADP+ <=> 3-Dehydroshikimate + NADPH + H+ (R02413, EC 1.1.1.25). Catalysed by shikimate dehydrogenase: IC614_09395.
5) Shikimate => Shikimate 3-phosphate. ATP + Shikimate <=> ADP + Shikimate 3-phosphate (R02412, EC 2.7.1.71). Catalysed by shikimate kinase: IC614_05125.
6) Shikimate 3-phosphate => 5-O-(1-Carboxyvinyl)-3-phosphoshikimate. Phosphoenolpyruvate + Shikimate 3-phosphate <=> Orthophosphate + 5-O-(1-Carboxyvinyl)-3-phosphoshikimate (R03460, EC 2.5.1.19). Catalysed by 3-phosphoshikimate 1-carboxyvinyltransferase: aroA (IC614_00895).
7) 5-O-(1-Carboxyvinyl)-3-phosphoshikimate => Chorismate. 5-O-(1-Carboxyvinyl)-3-phosphoshikimate <=> Chorismate + Orthophosphate (R01714, EC 4.2.3.5). Catalysed by chorismate synthase: aroC (IC614_10895).

## Tryptophan biosynthesis, chorismate => tryptophan (module M00023, complete in this genome)
1) Chorismate => Anthranilate. Chorismate + Ammonia <=> Anthranilate + Pyruvate + H2O (R00985, EC 4.1.3.27). Catalysed by anthranilate synthase component I: IC614_08220; anthranilate synthase component II: IC614_04645, IC614_08215. Alternatively: Chorismate + L-Glutamine <=> Anthranilate + Pyruvate + L-Glutamate (R00986, EC 4.1.3.27). Catalysed by anthranilate synthase component I: IC614_08220; anthranilate synthase component II: IC614_04645, IC614_08215.
2) Anthranilate => N-(5-Phospho-D-ribosyl)anthranilate. N-(5-Phospho-D-ribosyl)anthranilate + Diphosphate <=> Anthranilate + 5-Phospho-alpha-D-ribose 1-diphosphate (R01073, EC 2.4.2.18). Catalysed by anthranilate phosphoribosyltransferase: trpD (IC614_08235).
3) N-(5-Phospho-D-ribosyl)anthranilate <=> 1-(2-Carboxyphenylamino)-1-deoxy-D-ribulose 5-phosphate (R03509, EC 5.3.1.24). Catalysed by indole-3-glycerol phosphate synthase / phosphoribosylanthranilate isomerase: trpCF (IC614_08240).
4) 1-(2-Carboxyphenylamino)-1-deoxy-D-ribulose 5-phosphate => Indoleglycerol phosphate. 1-(2-Carboxyphenylamino)-1-deoxy-D-ribulose 5-phosphate <=> Indoleglycerol phosphate + CO2 + H2O (R03508, EC 4.1.1.48). Catalysed by indole-3-glycerol phosphate synthase / phosphoribosylanthranilate isomerase: trpCF.
5) Indoleglycerol phosphate => L-Tryptophan. L-Serine + Indoleglycerol phosphate <=> L-Tryptophan + D-Glyceraldehyde 3-phosphate + H2O (R02722, EC 4.2.1.20). Catalysed by tryptophan synthase alpha chain: trpA (IC614_08250); tryptophan synthase beta chain: trpB (IC614_08245).

## Glycolysis, core module involving three-carbon compounds (module M00002, complete in this genome)
1) Glycerone phosphate <=> D-Glyceraldehyde 3-phosphate. D-Glyceraldehyde 3-phosphate <=> Glycerone phosphate (R01015, EC 5.3.1.1). Catalysed by triosephosphate isomerase (TIM): IC614_04635.
2) D-Glyceraldehyde 3-phosphate <=> 3-Phospho-D-glyceroyl phosphate. D-Glyceraldehyde 3-phosphate + Orthophosphate + NAD+ <=> 3-Phospho-D-glyceroyl phosphate + NADH + H+ (R01061, EC 1.2.1.12). Catalysed by glyceraldehyde 3-phosphate dehydrogenase (phosphorylating): gap (IC614_02500).
3) 3-Phospho-D-glyceroyl phosphate <=> 3-Phospho-D-glycerate. ATP + 3-Phospho-D-glycerate <=> ADP + 3-Phospho-D-glyceroyl phosphate (R01512, EC 2.7.2.3). Catalysed by phosphoglycerate kinase: IC614_02505.
4) 3-Phospho-D-glycerate <=> 2-Phospho-D-glycerate. 2-Phospho-D-glycerate <=> 3-Phospho-D-glycerate (R01518, EC 5.4.2.11). Catalysed by 2,3-bisphosphoglycerate-dependent phosphoglycerate mutase: gpmA (IC614_10345).
5) 2-Phospho-D-glycerate <=> Phosphoenolpyruvate. 2-Phospho-D-glycerate <=> Phosphoenolpyruvate + H2O (R00658, EC 4.2.1.11). Catalysed by enolase 1/2/3: eno (IC614_03890).
6) Phosphoenolpyruvate => Pyruvate. ATP + Pyruvate <=> ADP + Phosphoenolpyruvate (R00200, EC 2.7.1.40). Catalysed by pyruvate kinase: pyk (IC614_10385).

## Ornithine biosynthesis, glutamate => ornithine (module M00028, complete in this genome)
1) L-Glutamate => N-Acetyl-L-glutamate. Acetyl-CoA + L-Glutamate <=> CoA + N-Acetyl-L-glutamate (R00259, EC 2.3.1.1). Catalysed by glutamate N-acetyltransferase / amino-acid N-acetyltransferase: argJ (IC614_11340).
2) N-Acetyl-L-glutamate => N-Acetyl-L-glutamate 5-phosphate. ATP + N-Acetyl-L-glutamate <=> ADP + N-Acetyl-L-glutamate 5-phosphate (R02649, EC 2.7.2.8). Catalysed by acetylglutamate kinase: argB (IC614_11335).
3) N-Acetyl-L-glutamate 5-phosphate => N-Acetyl-L-glutamate 5-semialdehyde. N-Acetyl-L-glutamate 5-semialdehyde + Orthophosphate + NADP+ <=> N-Acetyl-L-glutamate 5-phosphate + NADPH + H+ (R03443, EC 1.2.1.38). Catalysed by N-acetyl-gamma-glutamyl-phosphate reductase: IC614_11345.
4) N-Acetyl-L-glutamate 5-semialdehyde => N-Acetylornithine. N-Acetylornithine + 2-Oxoglutarate <=> N-Acetyl-L-glutamate 5-semialdehyde + L-Glutamate (R02283, EC 2.6.1.11). Catalysed by acetylornithine/N-succinyldiaminopimelate aminotransferase: IC614_05270.
5) N-Acetylornithine => L-Ornithine. N-Acetylornithine + L-Glutamate <=> L-Ornithine + N-Acetyl-L-glutamate (R02282, EC 2.3.1.35). Catalysed by glutamate N-acetyltransferase / amino-acid N-acetyltransferase: argJ.

## Pentose phosphate pathway, non-oxidative phase, fructose-6P => ribose-5P (module M00007, complete in this genome)
1) D-Fructose 6-phosphate + D-Glyceraldehyde 3-phosphate <=> D-Erythrose 4-phosphate + D-Xylulose 5-phosphate (R01067, EC 2.2.1.1). Catalysed by transketolase: tkt (IC614_02495).
2) D-Erythrose 4-phosphate + D-Fructose 6-phosphate <=> Sedoheptulose 7-phosphate + D-Glyceraldehyde 3-phosphate. Sedoheptulose 7-phosphate + D-Glyceraldehyde 3-phosphate <=> D-Erythrose 4-phosphate + D-Fructose 6-phosphate (R08575, EC 2.2.1.2). Catalysed by transaldolase: fsa (IC614_01150).
3) Sedoheptulose 7-phosphate + D-Glyceraldehyde 3-phosphate <=> D-Ribose 5-phosphate + D-Xylulose 5-phosphate (R01641, EC 2.2.1.1). Catalysed by transketolase: tkt.
4) D-Xylulose 5-phosphate <=> D-Ribulose 5-phosphate. D-Ribulose 5-phosphate <=> D-Xylulose 5-phosphate (R01529, EC 5.1.3.1). Catalysed by ribulose-phosphate 3-epimerase: IC614_09165.
5) D-Ribulose 5-phosphate <=> D-Ribose 5-phosphate. D-Ribose 5-phosphate <=> D-Ribulose 5-phosphate (R01056, EC 5.3.1.6). Catalysed by ribose 5-phosphate isomerase B: rpiB (IC614_02240).

## Serine biosynthesis, glycerate-3P => serine (module M00020, complete in this genome)
1) 3-Phospho-D-glycerate <=> 3-Phosphonooxypyruvate. 3-Phospho-D-glycerate + NAD+ <=> 3-Phosphonooxypyruvate + NADH + H+ (R01513, EC 1.1.1.95). Catalysed by D-3-phosphoglycerate dehydrogenase / 2-oxoglutarate reductase: IC614_10820.
2) 3-Phosphonooxypyruvate <=> O-Phospho-L-serine. O-Phospho-L-serine + 2-Oxoglutarate <=> 3-Phosphonooxypyruvate + L-Glutamate (R04173, EC 2.6.1.52). Catalysed by phosphoserine aminotransferase: IC614_10830.
3) O-Phospho-L-serine => L-Serine. O-Phospho-L-serine + H2O <=> L-Serine + Orthophosphate (R00582, EC 3.1.3.3). Catalysed by phosphoserine phosphatase: serB (IC614_02705).

## Citrate cycle, first carbon oxidation, oxaloacetate => 2-oxoglutarate (module M00010, complete in this genome)
1) Oxaloacetate + Acetyl-CoA => Citrate. Citrate + CoA <=> Acetyl-CoA + H2O + Oxaloacetate (R00351, EC 2.3.3.1). Catalysed by citrate synthase: IC614_02685.
2) Citrate => Isocitrate. Citrate <=> cis-Aconitate + H2O (R01325, EC 4.2.1.3). Catalysed by aconitate hydratase: acnA (IC614_07965). Then: Isocitrate <=> cis-Aconitate + H2O (R01900, EC 4.2.1.3). Catalysed by aconitate hydratase: acnA. Alternatively: Citrate <=> Isocitrate (R01324, EC 4.2.1.3). Catalysed by aconitate hydratase: acnA.
3) Isocitrate => 2-Oxoglutarate. Isocitrate + NADP+ <=> Oxalosuccinate + NADPH + H+ (R01899, EC 1.1.1.42). Catalysed by isocitrate dehydrogenase: IC614_03815. Then: Oxalosuccinate <=> 2-Oxoglutarate + CO2 (R00268, EC 1.1.1.42). Catalysed by isocitrate dehydrogenase: IC614_03815. Alternatively: Isocitrate + NADP+ <=> 2-Oxoglutarate + CO2 + NADPH + H+ (R00267, EC 1.1.1.42). Catalysed by isocitrate dehydrogenase: IC614_03815.

## Arginine biosynthesis, ornithine => arginine (module M00844, complete in this genome)
1) Carbamoyl phosphate + L-Ornithine => L-Citrulline. Carbamoyl phosphate + L-Ornithine <=> Orthophosphate + L-Citrulline (R01398, EC 2.1.3.3). Catalysed by ornithine carbamoyltransferase: argF (IC614_11330).
2) L-Citrulline + L-Aspartate => N-(L-Arginino)succinate. ATP + L-Citrulline + L-Aspartate <=> AMP + Diphosphate + N-(L-Arginino)succinate (R01954, EC 6.3.4.5). Catalysed by argininosuccinate synthase: IC614_09895.
3) N-(L-Arginino)succinate => L-Arginine + Fumarate. N-(L-Arginino)succinate <=> Fumarate + L-Arginine (R01086, EC 4.3.2.1). Catalysed by argininosuccinate lyase: argH (IC614_09920).

## Cysteine biosynthesis, serine => cysteine (module M00021, complete in this genome)
1) L-Serine => O-Acetyl-L-serine. L-Serine + Acetyl-CoA <=> O-Acetyl-L-serine + CoA (R00586, EC 2.3.1.30). Catalysed by serine O-acetyltransferase: IC614_00950.
2) O-Acetyl-L-serine + Hydrogen sulfide => L-Cysteine. O-Acetyl-L-serine + Hydrogen sulfide <=> L-Cysteine + Acetate (R00897, EC 2.5.1.47). Catalysed by cysteine synthase: cysK (IC614_01980).

## Valine/isoleucine biosynthesis, pyruvate => valine / 2-oxobutanoate => isoleucine (module M00019, partly present)
1) Pyruvate => (S)-2-Acetolactate. (S)-2-Acetolactate + CO2 <=> 2 Pyruvate (R00226, EC 2.2.1.6). Catalysed by acetolactate synthase I/II/III large subunit: IC614_00760.
2) (S)-2-Acetolactate <=> 3-Hydroxy-3-methyl-2-oxobutanoic acid (R05071, EC 1.1.1.86). Catalysed by ketol-acid reductoisomerase: ilvC (IC614_04675).
3) 3-Hydroxy-3-methyl-2-oxobutanoic acid => (R)-2,3-Dihydroxy-3-methylbutanoate. (R)-2,3-Dihydroxy-3-methylbutanoate + NADP+ <=> 3-Hydroxy-3-methyl-2-oxobutanoic acid + NADPH + H+ (R04440, EC 1.1.1.86). Catalysed by ketol-acid reductoisomerase: ilvC.
Alternative to steps 2-3: (S)-2-Acetolactate => (R)-2,3-Dihydroxy-3-methylbutanoate. (R)-2,3-Dihydroxy-3-methylbutanoate + NADP+ <=> (S)-2-Acetolactate + NADPH + H+ (R04439, EC 1.1.1.86). Catalysed by ketol-acid reductoisomerase: ilvC.
4) (R)-2,3-Dihydroxy-3-methylbutanoate => 3-Methyl-2-oxobutanoic acid. Reaction R04441. No gene is listed for this step.
5) 3-Methyl-2-oxobutanoic acid <=> L-Valine. L-Valine + 2-Oxoglutarate <=> 3-Methyl-2-oxobutanoic acid + L-Glutamate (R01214, EC 2.6.1.42). Catalysed by branched-chain amino acid aminotransferase: IC614_00390.
6) New starting compound: 2-Oxobutanoate => (S)-2-Aceto-2-hydroxybutanoate. Pyruvate + 2-Oxobutanoate <=> (S)-2-Aceto-2-hydroxybutanoate + CO2 (R08648, EC 2.2.1.6). Catalysed by acetolactate synthase I/II/III large subunit: IC614_00760.
7) (S)-2-Aceto-2-hydroxybutanoate <=> (R)-3-Hydroxy-3-methyl-2-oxopentanoate (R05069, EC 1.1.1.86). Catalysed by ketol-acid reductoisomerase: ilvC.
8) (R)-3-Hydroxy-3-methyl-2-oxopentanoate => (R)-2,3-Dihydroxy-3-methylpentanoate. (R)-2,3-Dihydroxy-3-methylpentanoate + NADP+ <=> (R)-3-Hydroxy-3-methyl-2-oxopentanoate + NADPH + H+ (R05068, EC 1.1.1.86). Catalysed by ketol-acid reductoisomerase: ilvC.
9) (R)-2,3-Dihydroxy-3-methylpentanoate => (S)-3-Methyl-2-oxopentanoic acid. Reaction R05070. No gene is listed for this step.
10) (S)-3-Methyl-2-oxopentanoic acid <=> L-Isoleucine. L-Isoleucine + 2-Oxoglutarate <=> (S)-3-Methyl-2-oxopentanoic acid + L-Glutamate (R02199, EC 2.6.1.42). Catalysed by branched-chain amino acid aminotransferase: IC614_00390.

## Histidine biosynthesis, PRPP => histidine (module M00026, partly present)
1) 5-Phospho-alpha-D-ribose 1-diphosphate => 1-(5-Phospho-D-ribosyl)-ATP. 1-(5-Phospho-D-ribosyl)-ATP + Diphosphate <=> ATP + 5-Phospho-alpha-D-ribose 1-diphosphate (R01071, EC 2.4.2.17). Catalysed by ATP phosphoribosyltransferase: IC614_08175.
2) 1-(5-Phospho-D-ribosyl)-ATP => Phosphoribosyl-AMP. 1-(5-Phospho-D-ribosyl)-ATP + H2O <=> Phosphoribosyl-AMP + Diphosphate (R04035, EC 3.6.1.31). Catalysed by phosphoribosyl-AMP cyclohydrolase / phosphoribosyl-ATP pyrophosphohydrolase: IC614_08205.
3) Phosphoribosyl-AMP => 5-(5-Phospho-D-ribosylaminoformimino)-1-(5-phosphoribosyl)-imidazole-4-carboxamide. Phosphoribosyl-AMP + H2O <=> 5-(5-Phospho-D-ribosylaminoformimino)-1-(5-phosphoribosyl)-imidazole-4-carboxamide (R04037, EC 3.5.4.19). Catalysed by phosphoribosyl-AMP cyclohydrolase / phosphoribosyl-ATP pyrophosphohydrolase: IC614_08205.
4) 5-(5-Phospho-D-ribosylaminoformimino)-1-(5-phosphoribosyl)-imidazole-4-carboxamide <=> N-(5'-Phospho-D-1'-ribulosylformimino)-5-amino-1-(5''-phospho-D-ribosyl)-4-imidazolecarboxamide (R04640, EC 5.3.1.16). Catalysed by phosphoribosylformimino-5-aminoimidazole carboxamide ribotide isomerase: IC614_08195.
5) N-(5'-Phospho-D-1'-ribulosylformimino)-5-amino-1-(5''-phospho-D-ribosyl)-4-imidazolecarboxamide => D-erythro-1-(Imidazol-4-yl)glycerol 3-phosphate. N-(5'-Phospho-D-1'-ribulosylformimino)-5-amino-1-(5''-phospho-D-ribosyl)-4-imidazolecarboxamide + L-Glutamine <=> D-erythro-1-(Imidazol-4-yl)glycerol 3-phosphate + 1-(5'-Phosphoribosyl)-5-amino-4-imidazolecarboxamide + L-Glutamate (R04558, EC 4.3.2.10). Catalysed by imidazole glycerol-phosphate synthase subunit HisF: hisF (IC614_08200), hisF (IC614_08750); imidazole glycerol-phosphate synthase subunit HisH: hisH (IC614_08190), hisH (IC614_08745).
6) D-erythro-1-(Imidazol-4-yl)glycerol 3-phosphate => 3-(Imidazol-4-yl)-2-oxopropyl phosphate. D-erythro-1-(Imidazol-4-yl)glycerol 3-phosphate <=> 3-(Imidazol-4-yl)-2-oxopropyl phosphate + H2O (R03457, EC 4.2.1.19). Catalysed by imidazoleglycerol-phosphate dehydratase / histidinol-phosphatase: hisB (IC614_08185).
7) 3-(Imidazol-4-yl)-2-oxopropyl phosphate => L-Histidinol phosphate. Reaction R03243. No gene is listed for this step.
8) L-Histidinol phosphate => L-Histidinol. L-Histidinol phosphate + H2O <=> L-Histidinol + Orthophosphate (R03013, EC 3.1.3.15). Catalysed by imidazoleglycerol-phosphate dehydratase / histidinol-phosphatase: hisB.
9) L-Histidinol => L-Histidinal. L-Histidinol + NAD+ <=> L-Histidinal + NADH + H+ (R03012, EC 1.1.1.23). Catalysed by histidinol dehydrogenase: hisD (IC614_08180).
10) L-Histidinal => L-Histidine. L-Histidinal + H2O + NAD+ <=> L-Histidine + NADH + H+ (R01163, EC 1.1.1.23). Catalysed by histidinol dehydrogenase: hisD.

## Further reactions
L-Cystathionine => L-Homocysteine. L-Cystathionine + H2O <=> L-Homocysteine + Ammonia + Pyruvate (R01286, EC 4.4.1.13). Catalysed by cysteine-S-conjugate beta-lyase: metC (IC614_11985).
L-Homocysteine => L-Methionine. 5-Methyltetrahydrofolate + L-Homocysteine <=> Tetrahydrofolate + L-Methionine (R00946, EC 2.1.1.13). Catalysed by 5-methyltetrahydrofolate--homocysteine methyltransferase: metH (IC614_07110), IC614_07115.
L-Threonine => 2-Oxobutanoate. L-Threonine <=> 2-Oxobutanoate + Ammonia (R00996, EC 4.3.1.19). Catalysed by threonine dehydratase: IC614_04435, IC614_07090.
L-Methionine => S-Adenosyl-L-methionine. Orthophosphate + Diphosphate + S-Adenosyl-L-methionine <=> ATP + L-Methionine + H2O (R00177, EC 2.5.1.6). Catalysed by S-adenosylmethionine synthetase: IC614_10610.
D-Fructose 6-phosphate <=> D-Fructose 1,6-bisphosphate. ATP + D-Fructose 6-phosphate <=> ADP + D-Fructose 1,6-bisphosphate (R00756, EC 2.7.1.11). Catalysed by ATP-dependent phosphofructokinase / diphosphate-dependent phosphofructokinase: IC614_09470.
D-Fructose 1,6-bisphosphate <=> D-Glyceraldehyde 3-phosphate. D-Fructose 1,6-bisphosphate <=> Glycerone phosphate + D-Glyceraldehyde 3-phosphate (R01068, EC 4.1.2.13). Catalysed by fructose-bisphosphate aldolase, class I: IC614_02510.
(S)-1-Pyrroline-5-carboxylate => L-Proline. L-Proline + NADP+ <=> (S)-1-Pyrroline-5-carboxylate + NADPH + H+ (R01251, EC 1.5.1.2). Catalysed by pyrroline-5-carboxylate reductase: IC614_00385.
Phenylpyruvate => L-Phenylalanine. L-Phenylalanine + 2-Oxoglutarate <=> Phenylpyruvate + L-Glutamate (R00694, EC 2.6.1.57). Catalysed by aromatic-amino-acid transaminase: IC614_01365.
3-(4-Hydroxyphenyl)pyruvate => L-Tyrosine. L-Tyrosine + 2-Oxoglutarate <=> 3-(4-Hydroxyphenyl)pyruvate + L-Glutamate (R00734, EC 2.6.1.57). Catalysed by aromatic-amino-acid transaminase: IC614_01365.
Prephenate => L-Arogenate. Oxaloacetate + L-Arogenate <=> L-Aspartate + Prephenate (R01731, EC 2.6.1.57). Catalysed by aromatic-amino-acid transaminase: IC614_01365.
D-Ribose 5-phosphate => 5-Phospho-alpha-D-ribose 1-diphosphate. ATP + D-Ribose 5-phosphate <=> AMP + 5-Phospho-alpha-D-ribose 1-diphosphate (R01049, EC 2.7.6.1). Catalysed by ribose-phosphate pyrophosphokinase: IC614_10175.
L-Glutamate => L-Glutamine. ATP + L-Glutamate + Ammonia <=> ADP + Orthophosphate + L-Glutamine (R00253, EC 6.3.1.2). Catalysed by glutamine synthetase: glnA (IC614_00205).
L-Threonine <=> Glycine. L-Threonine <=> Glycine + Acetaldehyde (R00751, EC 4.1.2.48). Catalysed by threonine aldolase: IC614_07855.
Glycine <=> L-Serine. 5,10-Methylenetetrahydrofolate + Glycine + H2O <=> Tetrahydrofolate + L-Serine (R00945, EC 2.1.2.1). Catalysed by glycine hydroxymethyltransferase: IC614_02235.
L-Serine => Pyruvate. L-Serine <=> Pyruvate + Ammonia (R00220, EC 4.3.1.17, 4.3.1.19). Catalysed by L-serine dehydratase: IC614_09590; threonine dehydratase: IC614_04435, IC614_07090.
(S)-1-Pyrroline-5-carboxylate => L-Proline. L-Proline + NAD+ <=> (S)-1-Pyrroline-5-carboxylate + NADH + H+ (R01248, EC 1.5.1.2). Catalysed by pyrroline-5-carboxylate reductase: IC614_00385.
O-Phospho-L-serine => L-Cysteine. O-Phospho-L-serine + Hydrogen sulfide <=> L-Cysteine + Orthophosphate (R07274, EC 2.5.1.47). Catalysed by cysteine synthase: cysK.
L-Histidinol => L-Histidine. L-Histidinol + 2 NAD+ + H2O <=> L-Histidine + 2 NADH + 2 H+ (R01158, EC 1.1.1.23). Catalysed by histidinol dehydrogenase: hisD.
L-Leucine <=> 4-Methyl-2-oxopentanoate. L-Leucine + 2-Oxoglutarate <=> 4-Methyl-2-oxopentanoate + L-Glutamate (R01090, EC 2.6.1.42). Catalysed by branched-chain amino acid aminotransferase: IC614_00390.

## Modules complete in this genome
Serine biosynthesis, glycerate-3P => serine (M00020)
Cysteine biosynthesis, serine => cysteine (M00021)
Shikimate pathway, phosphoenolpyruvate + erythrose-4P => chorismate (M00022)
Tryptophan biosynthesis, chorismate => tryptophan (M00023)
Ornithine biosynthesis, glutamate => ornithine (M00028)
Citrate cycle, first carbon oxidation, oxaloacetate => 2-oxoglutarate (M00010)
Glycolysis, core module involving three-carbon compounds (M00002)
PRPP biosynthesis, ribose-5P => PRPP (M00005)
Pentose phosphate pathway, non-oxidative phase, fructose-6P => ribose-5P (M00007)
Lysine biosynthesis, succinyl-DAP pathway, aspartate => lysine (M00016)
Arginine biosynthesis, ornithine => arginine (M00844)
